N-Glycan biosynthesis in an organism or community that the file does not name
Subsystem of Generated by getModelFromHomology using iTO977 and KEGG (ModelSEED/ModelSEEDDatabase), a genome-scale metabolic model of an organism or community that the file does not name. It holds 13 reactions.

1. A27, EC 2.4.1.119
   Glucose(3)Mannose(9)GlucoseNAc(2)-PP-dolichol + Protein asparagine <-> Dolichyl diphosphate + Glucose(3)Mannose(9)GlucoseNAc(2)-Asn  (cytoplasm)

2. A28, EC 3.6.1.43
   Dolichyl diphosphate -> phosphate + dolichyl phosphate  (cytoplasm)

3. UDPglucose:dolichyl-phosphate beta-D-glucosyltransferase, EC 2.4.1.117
   dolichyl phosphate + UDP-glucose -> UDP + dolichyl beta-D-glucosyl phosphate  (cytoplasm)

4. A29, EC 3.2.1.106
   Glucose(3)Mannose(9)GlucoseNAc(2)-Asn <-> alpha-D-glucose + Glucose(2)Mannose(9)GlucoseNAc(2)-Asn  (cytoplasm)

5. A30, EC 3.2.1.84
   Glucose(2)Mannose(9)GlucoseNAc(2)-Asn <-> alpha-D-glucose + Glucose(1)Mannose(9)GlucoseNAc(2)-Asn  (cytoplasm)

6. A31, EC 3.2.1.84
   Glucose(1)Mannose(9)GlucoseNAc(2)-Asn <-> alpha-D-glucose + Mannose(9)GlucoseNAc(2)-Asn  (cytoplasm)

7. A32, EC 3.2.1.113
   Mannose(9)GlucoseNAc(2)-Asn <-> 4 alpha-D-mannose + Mannose(5)GlucoseNAc(2)-Asn  (cytoplasm)

8. A36
   Mannose(9)GlucoseNAc(2)-Asn <-> 4 alpha-D-mannose + G10694  (cytoplasm)

9. A37
   GDP-mannose + G10694 <-> GDP + G01813  (cytoplasm)

10. A38
   6 GDP-mannose + G01813 <-> 6 GDP + G12625  (cytoplasm)

11. A39
   3 GDP-mannose + G12625 <-> 3 GDP + G12626  (cytoplasm)

12. A40
   GDP-mannose + G12626 <-> GDP + G13047  (cytoplasm)

13. A41
   GDP-mannose + G13047 <-> GDP + G13048  (cytoplasm)